Amino sugar and nucleotide sugar metabolism - Streptococcus thermophilus JIM 8232
KEGG pathway stu00520
Organism: Streptococcus thermophilus JIM 8232 (Prokaryotes > Bacteria > Bacilli > Streptococcus)
Derived from the reference map by orthology, which does not show that the pathway is active here.
Only part of this genome's gene assignments is listed here.
Class: Metabolism > Glycan biosynthesis and metabolism

UDP-MurNAc biosynthesis, Fru-6P => UDP-MurNAc (module M00995, complete in this genome)
1. D-Fructose 6-phosphate => D-Glucosamine 6-phosphate. L-Glutamine + D-Fructose 6-phosphate <=> L-Glutamate + D-Glucosamine 6-phosphate (R00768, EC 2.6.1.16). Catalysed by glutamine---fructose-6-phosphate transaminase (isomerizing): glmS (STH8232_1060).
2. D-Glucosamine 6-phosphate <=> alpha-D-Glucosamine 1-phosphate. alpha-D-Glucosamine 1-phosphate <=> D-Glucosamine 6-phosphate (R02060, EC 5.4.2.10). Catalysed by phosphoglucosamine mutase: glmM (STH8232_1475).
3. alpha-D-Glucosamine 1-phosphate => N-Acetyl-alpha-D-glucosamine 1-phosphate. Acetyl-CoA + alpha-D-Glucosamine 1-phosphate <=> CoA + N-Acetyl-alpha-D-glucosamine 1-phosphate (R05332, EC 2.3.1.157). Catalysed by bifunctional UDP-N-acetylglucosamine pyrophosphorylase / glucosamine-1-phosphate N-acetyltransferase: gcaD (STH8232_0743).
4. N-Acetyl-alpha-D-glucosamine 1-phosphate => UDP-N-acetyl-alpha-D-glucosamine. UTP + N-Acetyl-alpha-D-glucosamine 1-phosphate <=> Diphosphate + UDP-N-acetyl-alpha-D-glucosamine (R00416, EC 2.7.7.23). Catalysed by bifunctional UDP-N-acetylglucosamine pyrophosphorylase / glucosamine-1-phosphate N-acetyltransferase: gcaD.
5. UDP-N-acetyl-alpha-D-glucosamine => UDP-N-acetyl-3-(1-carboxyvinyl)-D-glucosamine. Phosphoenolpyruvate + UDP-N-acetyl-alpha-D-glucosamine <=> UDP-N-acetyl-3-(1-carboxyvinyl)-D-glucosamine + Orthophosphate (R00660, EC 2.5.1.7). Catalysed by UDP-N-acetylglucosamine 1-carboxyvinyltransferase: murA (STH8232_1353), murZ (STH8232_1788).
6. UDP-N-acetyl-3-(1-carboxyvinyl)-D-glucosamine => UDP-N-acetylmuramate. UDP-N-acetylmuramate + NAD+ <=> UDP-N-acetyl-3-(1-carboxyvinyl)-D-glucosamine + NADH + H+ (R03191, EC 1.3.1.98). Catalysed by UDP-N-acetylmuramate dehydrogenase: STH8232_1763. Alternatively: UDP-N-acetylmuramate + NADP+ <=> UDP-N-acetyl-3-(1-carboxyvinyl)-D-glucosamine + NADPH + H+ (R03192, EC 1.3.1.98). Catalysed by UDP-N-acetylmuramate dehydrogenase: STH8232_1763.

UDP-Glc biosynthesis, Glc => UDP-Glc (module M00549, complete in this genome)
1. alpha-D-Glucose => alpha-D-Glucose 6-phosphate. ATP + alpha-D-Glucose <=> ADP + alpha-D-Glucose 6-phosphate (R01786, EC 2.7.1.2). Catalysed by glucokinase: glcK (STH8232_0921).
2. alpha-D-Glucose 6-phosphate <=> D-Glucose 1-phosphate. D-Glucose 1-phosphate <=> alpha-D-Glucose 6-phosphate (R00959, EC 5.4.2.2). Catalysed by phosphoglucomutase: pgmA (STH8232_0970).
3. D-Glucose 1-phosphate <=> UDP-glucose. UTP + D-Glucose 1-phosphate <=> Diphosphate + UDP-glucose (R00289, EC 2.7.7.9). Catalysed by UTP--glucose-1-phosphate uridylyltransferase: cap4C (STH8232_2116).

UDP-Gal biosynthesis, Gal => UDP-Gal (module M00554, complete in this genome)
1. alpha-D-Galactose => alpha-D-Galactose 1-phosphate. ATP + alpha-D-Galactose <=> ADP + alpha-D-Galactose 1-phosphate (R01092, EC 2.7.1.6). Catalysed by galactokinase: galK (STH8232_1625).
2. alpha-D-Galactose 1-phosphate <=> UDP-alpha-D-galactose. UDP-glucose + alpha-D-Galactose 1-phosphate <=> D-Glucose 1-phosphate + UDP-alpha-D-galactose (R00955, EC 2.7.7.12). Catalysed by UDPglucose--hexose-1-phosphate uridylyltransferase: galT (STH8232_1624).

UDP-Galf biosynthesis, UDP-Glc => UDP-Galf (module M01004, complete in this genome)
1. UDP-glucose <=> UDP-alpha-D-galactose (R00291, EC 5.1.3.2). Catalysed by UDP-glucose 4-epimerase: galE2 (STH8232_1355), STH8232_1576, galE (STH8232_1623).
2. UDP-alpha-D-galactose <=> UDP-alpha-D-galactofuranose (R00505, EC 5.4.99.9). Catalysed by UDP-galactopyranose mutase: epsJ (STH8232_1281).

Further reactions
D-Fructose 6-phosphate <=> D-Mannose 6-phosphate. D-Mannose 6-phosphate <=> D-Fructose 6-phosphate (R00772, EC 5.3.1.8). Catalysed by mannose-6-phosphate isomerase: pmi1 (STH8232_1998).
D-Glucosamine 6-phosphate => D-Fructose 6-phosphate. D-Glucosamine 6-phosphate + H2O <=> D-Fructose 6-phosphate + Ammonia (R00765, EC 3.5.99.6). Catalysed by glucosamine-6-phosphate deaminase: STH8232_0719.
N-Acetyl-D-glucosamine 6-phosphate => D-Glucosamine 6-phosphate. N-Acetyl-D-glucosamine 6-phosphate + H2O <=> D-Glucosamine 6-phosphate + Acetate (R02059, EC 3.5.1.25). Catalysed by N-acetylglucosamine-6-phosphate deacetylase: nagA (STH8232_0613).
alpha-D-Glucose 6-phosphate <=> beta-D-Fructose 6-phosphate (R02740, EC 5.3.1.9). Catalysed by glucose-6-phosphate isomerase: pgi (STH8232_0286).
alpha-D-Glucose 6-phosphate <=> D-Fructose 6-phosphate (R13199, EC 5.3.1.9). Catalysed by glucose-6-phosphate isomerase: pgi.
D-Glucose 1-phosphate => dTDP-glucose. dTTP + D-Glucose 1-phosphate <=> Diphosphate + dTDP-glucose (R02328, EC 2.7.7.24). Catalysed by glucose-1-phosphate thymidylyltransferase: rmlA (STH8232_1467).
UDP-L-arabinose <=> UDP-L-arabinofuranose (R09009, EC 5.4.99.9). Catalysed by UDP-galactopyranose mutase: epsJ.
D-Mannose => D-Mannose 6-phosphate. Protein N(pi)-phospho-L-histidine + D-Mannose <=> Protein histidine + D-Mannose 6-phosphate (R02630, EC 2.7.1.191). Catalysed by mannose PTS system EIIAB component: manL (STH8232_0429); mannose PTS system EIIC component: manM (STH8232_0428); mannose PTS system EIID component: manN (STH8232_0427).
D-Fructose => D-Fructose 6-phosphate. ATP + D-Fructose <=> ADP + D-Fructose 6-phosphate (R00760, EC 2.7.1.4). Catalysed by fructokinase: scrK (STH8232_1999).

Modules complete in this genome
UDP-Glc biosynthesis, Glc => UDP-Glc (M00549)
UDP-Gal biosynthesis, Gal => UDP-Gal (M00554)
UDP-GlcNAc biosynthesis, prokaryotes, Fru-6P => UDP-GlcNAc (M00909)
UDP-MurNAc biosynthesis, Fru-6P => UDP-MurNAc (M00995)
UDP-Galf biosynthesis, UDP-Glc => UDP-Galf (M01004)
